Cardiolipin Biosynthesis CL(i-13:0/i-21:0/22:0/23:0) (PW616936)

Organism: Bos taurus
Category: Metabolic
Propagated by homology from PW507868

Summary
Cardiolipin (CL) is an important component of the inner mitochondrial membrane where it constitutes about 20% of the total lipid composition. It is essential for the optimal function of numerous enzymes that are involved in mitochondrial energy metabolism (Wikipedia). Cardiolipin biosynthesis occurs mainly in the mitochondria, but there also exists an alternative synthesis route for CDP-diacylglycerol that takes place in the endoplasmic reticulum. This second route may supplement this pathway. All membrane-localized enzymes are coloured dark green in the image. First, dihydroxyacetone phosphate (or glycerone phosphate) from glycolysis is used by the cytosolic enzyme glycerol-3-phosphate dehydrogenase [NAD(+)] to synthesize sn-glycerol 3-phosphate. Second, the mitochondrial outer membrane enzyme glycerol-3-phosphate acyltransferase esterifies an acyl-group to the sn-1 position of sn-glycerol 3-phosphate to form 1-acyl-sn-glycerol 3-phosphate (lysophosphatidic acid or LPA). Third, the enzyme 1-acyl-sn-glycerol-3-phosphate acyltransferase converts LPA into phosphatidic acid (PA or 1,2-diacyl-sn-glycerol 3-phosphate) by esterifying an acyl-group to the sn-2 position of the glycerol backbone. PA is then transferred to the inner mitochondrial membrane to continue cardiolipin synthesis. Fourth, magnesium-dependent phosphatidate cytidylyltransferase catalyzes the conversion of PA into CDP-diacylglycerol. Fifth, CDP-diacylglycerol--glycerol-3-phosphate 3-phosphatidyltransferase synthesizes phosphatidylglycerophosphate (PGP). Sixth, phosphatidylglycerophosphatase and protein-tyrosine phosphatase dephosphorylates PGP to form phosphatidylglycerol (PG). Last, cardiolipin synthase catalyzes the synthesis of cardiolipin by transferring a phosphatidyl group from a second CDP-diacylglycerol to PG. It requires a divalent metal cation cofactor.

Reactions among these elements
1. Dihydroxyacetone phosphate + NADH => Glycerol 3-phosphate + NAD; enzyme: Glycerol-3-phosphate dehydrogenase [NAD(+)], cytoplasmic (GPD1)
2. Isotridecanoyl-CoA + Glycerol 3-phosphate => Coenzyme A + LysoPA(i-13:0/0:0); enzyme: Glycerol-3-phosphate acyltransferase
3. LysoPA(i-13:0/0:0) + Isoheneicosanoyl-CoA => PA(i-13:0/i-21:0) + Coenzyme A; enzyme: 1-Acyl-sn-glycerol-3-phosphate acyltransferase epsilon
4. Cytidine triphosphate + PA(i-13:0/i-21:0) => Pyrophosphate + CDP-DG(i-13:0/i-21:0); enzyme: Phosphatidate cytidylyltransferase 2
5. CDP-DG(i-13:0/i-21:0) + Glycerol 3-phosphate => PGP(i-13:0/i-21:0) + Cytidine monophosphate; enzyme: CDP-diacylglycerol--glycerol-3-phosphate 3-phosphatidyltransferase, mitochondrial

Proteins
Glycerol-3-phosphate dehydrogenase [NAD(+)], cytoplasmic (GPD1, Q5EA88); Glycerol-3-phosphate dehydrogenase [NAD(+)], cytoplasmic (GPD1, Q2HJE6); Phosphatidate cytidylyltransferase 2 (CDS2, A0JNC1); CDP-diacylglycerol--glycerol-3-phosphate 3-phosphatidyltransferase, mitochondrial (PGS1, Q2KJ28); Glycerol-3-phosphate acyltransferase; 1-Acyl-sn-glycerol-3-phosphate acyltransferase epsilon; Phosphatidylglycerophosphatase and protein-tyrosine phosphatase 1; Cardiolipin synthase

Genes in the diagram
GPAM, AGPAT4, PTPMT1, CRLS1

Metabolites
CDP-DG(i-13:0/i-21:0); Coenzyme A; Cytidine monophosphate; Cytidine triphosphate; Dihydroxyacetone phosphate; Glycerol 3-phosphate; Hydrogen Ion; Isoheneicosanoyl-CoA; Isotridecanoyl-CoA; LysoPA(i-13:0/0:0); NAD; NADH; PA(i-13:0/i-21:0); PG(16:0/16:0); PGP(i-13:0/i-21:0); Phosphate; Pyrophosphate; Water